Gut microbiome atlas model msp_0426: One carbon pool by folate
Organism: Dialister sp. CAG:486 (metagenomic species pangenome msp_0426)
16 reactions.
The model file names no subsystems; reactions are grouped by the subsystem or pathway that their identifiers have in BiGG, VMH, KEGG or MetaCyc, so a group may be only a fragment of its pathway.

1. 5,6,7,8-Tetrahydrofolate:NAD+ oxidoreductase (rxn00684), EC 1.5.1.3
   NADH + H+ + Dihydrofolate -> NAD + Tetrahydrofolate  (cytosol)

2. Formate:tetrahydrofolate ligase (ADP-forming) (rxn00690), EC 3.5.4.9, 6.3.4.3
   ATP + Formate + Tetrahydrofolate -> ADP + Phosphate + 10-Formyltetrahydrofolate  (cytosol)

3. 5,10-Methenyltetrahydrofolate 5-hydrolase(decyclizing) (rxn01211), EC 3.5.4.9, 6.3.4.3
   H2O + 5-10-Methenyltetrahydrofolate <-> H+ + 10-Formyltetrahydrofolate  (cytosol)

4. 10-Formyltetrahydrofolate:L-methionyl-tRNA N-formyltransferase (rxn06538), EC 2.1.2.9
   10-Formyltetrahydrofolate + L-Methionyl-tRNA -> H+ + Tetrahydrofolate + N-Formylmethionyl-tRNA  (cytosol)

5. dihydrofolate reductase (rxn12649), EC 1.5.1.3
   2 NADP + Tetrahydrofolate -> 2 NADPH + 2 H+ + Folate  (cytosol)

6. 5,6,7,8-Tetrahydrofolate:NAD+ oxidoreductase (rxn14120), EC 1.5.1.3
   2 NAD + Tetrahydrofolate <-> 2 NADH + 2 H+ + Folate  (cytosol)

7. 5,6,7,8-Tetrahydrofolate:NADP+ oxidoreductase (rxn00686), EC 1.5.1.3
   NADPH + H+ + Dihydrofolate -> NADP + Tetrahydrofolate  (cytosol)

8. 5,10-methylenetetrahydrofolate:NADP+ oxidoreductase (rxn00907), EC 1.5.1.5
   NADP + 5-10-Methylenetetrahydrofolate <-> NADPH + 5-10-Methenyltetrahydrofolate  (cytosol)

9. rxn03005, EC 2.1.2.2
   H2O + 5-10-Methenyltetrahydrofolate + GAR -> 2 H+ + Tetrahydrofolate + N-Formyl-GAR  (cytosol)

10. 5-methyltetrahydrofolate:NADP+ oxidoreductase (rxn00910), EC 1.5.1.20, 1.7.99.5
   NADPH + H+ + 5-10-Methylenetetrahydrofolate -> NADP + 5-Methyltetrahydrofolate  (cytosol)

11. Dihydrofolate:NAD+ oxidoreductase (rxn01601), EC 1.5.1.3
   NAD + Dihydrofolate -> NADH + H+ + Folate  (cytosol)

12. Dihydrofolate:NADP+ oxidoreductase (rxn01602), EC 1.5.1.3
   NADP + Dihydrofolate -> NADPH + H+ + Folate  (cytosol)

13. 5-Formyltetrahydrofolate cyclo-ligase (ADP-forming) (rxn01653), EC 6.3.3.2
   ATP + 5-Formyltetrahydrofolate -> ADP + Phosphate + 5-10-Methenyltetrahydrofolate  (cytosol)

14. 5-Formiminotetrahydrofolate ammonia-lyase (cyclizing) (rxn01654), EC 4.3.1.4
   2 H+ + 5-Formiminotetrahydrofolate -> NH3 + 5-10-Methenyltetrahydrofolate  (cytosol)

15. 5-Formyltetrahydrofolate:L-glutamate N-formiminotransferase (rxn02283), EC 2.1.2.5
   L-Glutamate + 5-Formyltetrahydrofolate -> H+ + Tetrahydrofolate + N-Formyl-L-glutamate  (cytosol)

16. 5-methyltetrahydrofolate:NAD+ oxidoreductase (rxn04954), EC 1.5.1.20
   NADH + H+ + 5-10-Methylenetetrahydrofolate -> NAD + 5-Methyltetrahydrofolate  (cytosol)